Lysine biosynthesis - Burkholderiales bacterium GJ-E10
KEGG pathway bbag00300
Organism: Burkholderiales bacterium GJ-E10 (Prokaryotes > Bacteria > Betaproteobacteria > unclassified Burkholderiales)
Projected from a reference pathway through KEGG orthologs, so not all of it need apply to this organism.
Only part of this genome's gene assignments is listed here.
Class: Metabolism > Amino acid metabolism

Lysine biosynthesis, succinyl-DAP pathway, aspartate => lysine (module M00016, complete in this genome):
1. L-Aspartate => 4-Phospho-L-aspartate. ATP + L-Aspartate <=> ADP + 4-Phospho-L-aspartate (R00480, EC 2.7.2.4). Catalysed by aspartate kinase: E1O_21180.
2. 4-Phospho-L-aspartate => L-Aspartate 4-semialdehyde. L-Aspartate 4-semialdehyde + Orthophosphate + NADP+ <=> 4-Phospho-L-aspartate + NADPH + H+ (R02291, EC 1.2.1.11). Catalysed by aspartate-semialdehyde dehydrogenase: E1O_09360.
3. L-Aspartate 4-semialdehyde => (2S,4S)-4-Hydroxy-2,3,4,5-tetrahydrodipicolinate. L-Aspartate 4-semialdehyde + Pyruvate <=> (2S,4S)-4-Hydroxy-2,3,4,5-tetrahydrodipicolinate + H2O (R10147, EC 4.3.3.7). Catalysed by 4-hydroxy-tetrahydrodipicolinate synthase: E1O_21360.
4. (2S,4S)-4-Hydroxy-2,3,4,5-tetrahydrodipicolinate => 2,3,4,5-Tetrahydrodipicolinate. 2,3,4,5-Tetrahydrodipicolinate + NAD+ + H2O <=> (2S,4S)-4-Hydroxy-2,3,4,5-tetrahydrodipicolinate + NADH + H+ (R04198, EC 1.17.1.8). Catalysed by 4-hydroxy-tetrahydrodipicolinate reductase: E1O_00920. Alternatively: 2,3,4,5-Tetrahydrodipicolinate + NADP+ + H2O <=> (2S,4S)-4-Hydroxy-2,3,4,5-tetrahydrodipicolinate + NADPH + H+ (R04199, EC 1.17.1.8). Catalysed by 4-hydroxy-tetrahydrodipicolinate reductase: E1O_00920.
5. 2,3,4,5-Tetrahydrodipicolinate => N-Succinyl-2-L-amino-6-oxoheptanedioate. Succinyl-CoA + 2,3,4,5-Tetrahydrodipicolinate + H2O <=> CoA + N-Succinyl-2-L-amino-6-oxoheptanedioate (R04365, EC 2.3.1.117). Catalysed by 2,3,4,5-tetrahydropyridine-2,6-dicarboxylate N-succinyltransferase: E1O_08750.
6. N-Succinyl-2-L-amino-6-oxoheptanedioate <=> N-Succinyl-LL-2,6-diaminoheptanedioate. N-Succinyl-LL-2,6-diaminoheptanedioate + 2-Oxoglutarate <=> N-Succinyl-2-L-amino-6-oxoheptanedioate + L-Glutamate (R04475, EC 2.6.1.17). Catalysed by N-succinyldiaminopimelate aminotransferase: E1O_08760.
7. N-Succinyl-LL-2,6-diaminoheptanedioate => LL-2,6-Diaminoheptanedioate. N-Succinyl-LL-2,6-diaminoheptanedioate + H2O <=> Succinate + LL-2,6-Diaminoheptanedioate (R02734, EC 3.5.1.18). Catalysed by succinyl-diaminopimelate desuccinylase: E1O_08730.
8. LL-2,6-Diaminoheptanedioate <=> meso-2,6-Diaminoheptanedioate (R02735, EC 5.1.1.7). Catalysed by diaminopimelate epimerase: E1O_27370.
9. meso-2,6-Diaminoheptanedioate => L-Lysine. meso-2,6-Diaminoheptanedioate <=> L-Lysine + CO2 (R00451, EC 4.1.1.20). Catalysed by diaminopimelate decarboxylase: E1O_08400, E1O_30260.

Further reactions:
- UDP-N-acetylmuramoyl-L-alanyl-gamma-D-glutamyl-meso-2,6-diaminopimelate => UDP-N-acetylmuramoyl-L-alanyl-D-glutamyl-6-carboxy-L-lysyl-D-alanyl-D-alanine. ATP + UDP-N-acetylmuramoyl-L-alanyl-gamma-D-glutamyl-meso-2,6-diaminopimelate + D-Alanyl-D-alanine <=> ADP + Orthophosphate + UDP-N-acetylmuramoyl-L-alanyl-D-glutamyl-6-carboxy-L-lysyl-D-alanyl-D-alanine (R04617, EC 6.3.2.10). Catalysed by UDP-N-acetylmuramoyl-tripeptide--D-alanyl-D-alanine ligase: E1O_23690.
- L-Homoserine <=> L-Aspartate 4-semialdehyde. L-Homoserine + NAD+ <=> L-Aspartate 4-semialdehyde + NADH + H+ (R01773, EC 1.1.1.3). Catalysed by homoserine dehydrogenase: E1O_14180.
- L-Homoserine <=> L-Aspartate 4-semialdehyde. L-Homoserine + NADP+ <=> L-Aspartate 4-semialdehyde + NADPH + H+ (R01775, EC 1.1.1.3). Catalysed by homoserine dehydrogenase: E1O_14180.

Modules complete in this genome:
- Lysine biosynthesis, succinyl-DAP pathway, aspartate => lysine (M00016)
